# Degradation of aromatic compounds - Methylosinus trichosporium
KEGG pathway mtw01220
Organism: Methylosinus trichosporium (Prokaryotes > Bacteria > Alphaproteobacteria > Methylosinus)
Projected from a reference pathway through KEGG orthologs, so not all of it need apply to this organism.
Class: Pathway map

Reactions:
- 4-Hydroxy-2-oxopentanoate => Pyruvate + Acetaldehyde. Acetaldehyde + Pyruvate <=> 4-Hydroxy-2-oxopentanoate (R00750, EC 4.1.3.39). Catalysed by 4-hydroxy 2-oxovalerate aldolase: CQW49_09715.
- 2-Hydroxy-6-ketononatrienedioate => 2-Hydroxy-2,4-pentadienoate. 2-Hydroxy-6-ketononatrienedioate + H2O <=> 2-Hydroxy-2,4-pentadienoate + Fumarate (R06789, EC 3.7.1.14). Catalysed by 2-hydroxy-6-oxonona-2,4-dienedioate hydrolase: CQW49_06875.
- Toluene => Benzyl alcohol. Benzyl alcohol + 2 Oxidized ferredoxin + H2O <=> Toluene + Oxygen + 2 Reduced ferredoxin + 2 H+ (R02550, EC 1.14.15.26, 1.14.13.-). Catalysed by toluene monooxygenase system ferredoxin subunit: CQW49_04205.
- Succinate + 2-Hydroxy-2,4-pentadienoate => 2-Hydroxy-6-oxonona-2,4-diene-1,9-dioate. 2-Hydroxy-2,4-pentadienoate + Succinate <=> 2-Hydroxy-6-oxonona-2,4-diene-1,9-dioate + H2O (R02603, EC 3.7.1.14). Catalysed by 2-hydroxy-6-oxonona-2,4-dienedioate hydrolase: CQW49_06875.
- Toluene => 3-Cresol. Toluene + Oxygen + NADPH + H+ <=> 3-Cresol + NADP+ + H2O (R03562, EC 1.14.13.-). Catalysed by toluene monooxygenase system ferredoxin subunit: CQW49_04205.
- Toluene => 4-Cresol. Toluene + NADH + H+ + Oxygen <=> 4-Cresol + NAD+ + H2O (R05666, EC 1.14.13.236). Catalysed by toluene monooxygenase system ferredoxin subunit: CQW49_04205.
- Methane => Methanol. Methane + Oxygen + NADH + H+ <=> Methanol + NAD+ + H2O (R01142, EC 1.14.13.25). Catalysed by methane monooxygenase component A alpha chain: CQW49_12480; methane monooxygenase component A beta chain: CQW49_12475; methane monooxygenase component A gamma chain: CQW49_12465; methane monooxygenase regulatory protein B: CQW49_12470; methane monooxygenase component C: CQW49_12455; methane monooxygenase component D: mmoD (CQW49_12460).
- epsilon-Caprolactone => 6-Hydroxyhexanoic acid. epsilon-Caprolactone + H2O <=> 6-Hydroxyhexanoic acid (R03751, EC 3.1.1.83). Catalysed by epsilon-lactone hydrolase: CQW49_09095.
- (4R,7R)-4-Isopropenyl-7-methyl-2-oxo-oxepanone => (3R)-6-Hydroxy-3-isopropenyl-heptanoate. (4R,7R)-4-Isopropenyl-7-methyl-2-oxo-oxepanone + H2O <=> (3R)-6-Hydroxy-3-isopropenyl-heptanoate (R06390, EC 3.1.1.83). Catalysed by epsilon-lactone hydrolase: CQW49_09095.

Modules complete in this genome:
- Methane oxidation, methanotroph, methane => formaldehyde (M00174)
